Path2Models BMID000000141172: Styrene degradation
Organism: Bacillus cereus (strain AH187)
4 reactions and 9 genes.
The model assigns no subsystems; reactions are grouped by the KEGG pathway of their KEGG reaction, so a group may be only a fragment of its pathway. Arrows are two-way because the pipeline did not curate directions.

1. Homogentisate:oxygen 1,2-oxidoreductase (decyclizing) (MNXR2959_i), EC 1.13.11.5
   H(+) + 4-maleylacetoacetate <=> homogentisate + dioxygen  (intracellular)
   Genes: BCAH187_A0276 or MetaCyc_GHXM_265_MONOMER

2. 2-phenylacetamide amidohydrolase (MNXR706_i), EC 3.5.1.4
   H(+) + H2O + 2-phenylacetamide <=> H(+) + NH4(+) + phenylacetate  (intracellular)
   Genes: BCAH187_A2026 or BCAH187_A2171 or BCAH187_A2654

3. R05551 (MNXR55043_i), EC 3.5.1.4, 3.5.1.49
   H2O + acrylamide <=> acrylate + NH4(+)  (intracellular)
   Genes: BCAH187_A2026 or BCAH187_A2171 or BCAH187_A2654 or MetaCyc_GHXM_1979_MONOMER or MetaCyc_GHXM_2124_MONOMER

4. 4-fumarylacetoacetate fumarylhydrolase (MNXR2339_i), EC 3.7.1.2
   H2O + 4-fumarylacetoacetate(2-) <=> H(+) + acetoacetate + fumarate(2-)  (intracellular)
   Genes: MetaCyc_GHXM_264_MONOMER or MetaCyc_GHXM_1270_MONOMER

Genes: BCAH187_A0276, MetaCyc_GHXM_265_MONOMER, BCAH187_A2026, BCAH187_A2171, BCAH187_A2654, MetaCyc_GHXM_1979_MONOMER, MetaCyc_GHXM_2124_MONOMER, MetaCyc_GHXM_264_MONOMER, MetaCyc_GHXM_1270_MONOMER